AGORA2 Escherichia coli O104 H4 str ON2010: Valine, leucine, and isoleucine metabolism
Organism: Escherichia coli O104 H4 str ON2010
32 reactions and 38 genes.

1. acyl-CoA dehydrogenase (Isobutiryl-CoA) (ACOADH2), EC 1.3.8.1
   2 isobutyryl-CoA(4-) + O2 -> 2 2-Methylprop-2-enoyl-CoA + 2 H2O  (cytosol)
   Genes: O77_RS0101740
   MetaNetX MNXR428

2. (2S)-alpha-Leucine 2,3-aminomutase (ALAM)
   L-leucine <-> (3R)-beta-Leucine  (cytosol)
   Genes: O77_RS0112865

3. dihydroxy-acid dehydratase (2,3-dihydroxy-3-methylbutanoate) (DHAD1), EC 4.2.1.9
   (R)-2,3-Dihydroxy-3-methylbutanoate -> 3-methyl-2-oxobutanoate + H2O  (cytosol)
   Genes: 1136217.3.4231.peg
   MetaNetX MNXR68691

4. 3-methyl-2-oxobutanoate synthase (3MOBS), EC 2.3.3.13, 4.1.3.12
   3-Carboxy-3-hydroxy-4-methylpentanoate + CoA + H+ <-> 3-methyl-2-oxobutanoate + Acetyl-CoA + H2O  (cytosol)
   Genes: 1136217.3.76.peg
   MetaNetX MNXR3135

5. Valine Transaminase (VALTA), EC 2.6.1.42, 2.6.1.6
   2-Oxoglutarate + L-valine <-> 3-methyl-2-oxobutanoate + L-glutamate  (cytosol)
   Genes: 1136217.3.4230_18.peg
   KEGG R01214; MetaNetX MNXR96230

6. Valine-pyruvate aminotransferase, reversible (VPAMTr), EC 2.6.1.66
   Pyruvate + L-valine <-> 3-methyl-2-oxobutanoate + L-alanine  (cytosol)
   Genes: 1136217.3.4027.peg
   MetaNetX MNXR5342

7. Isoleucine Transaminase (ILETA), EC 2.6.1.42
   2-Oxoglutarate + L-isoleucine <-> 3-methyl-2-oxopentanoate + L-glutamate  (cytosol)
   Genes: 1136217.3.4230_18.peg
   Rhea 24804; KEGG R02199; MetaNetX MNXR96228

8. 2-oxoisovalerate dehydrogenase (acylating; 3-methyl-2-oxopentanoate) (OIVD3), EC 1.2.1.25
   3-methyl-2-oxopentanoate + CoA + NAD+ -> 2-methylbutanoyl-CoA(4-) + CO2 + NADH  (cytosol)
   MetaNetX MNXR79602

9. (S)-2-methylbutanoyl-CoA:oxygen 2,3-oxidoreductase (ACOAD20), EC 1.3.8.1
   2 2-methylbutanoyl-CoA(4-) + O2 -> 2 2-methylcrotonoyl-CoA(4-) + 2 H2O  (cytosol)
   Genes: O77_RS0101740
   MetaNetX MNXR79601

10. Leucine Transaminase (LEUTA), EC 2.6.1.42, 2.6.1.6, 2.6.1.67
   2-Oxoglutarate + L-leucine <-> 4-methyl-2-oxopentanoate + L-glutamate  (cytosol)
   Genes: 1136217.3.4230_18.peg
   Rhea 18324; KEGG R01090; MetaNetX MNXR96229

11. 2-oxoisovalerate dehydrogenase (acylating; 4-methyl-2-oxopentaoate) (OIVD1r), EC 1.2.1.25
   4-methyl-2-oxopentanoate + CoA + NAD+ <-> CO2 + Isovaleryl-CoA + NADH  (cytosol)
   MetaNetX MNXR3955

12. 3 hydroxyisobutyrate dehydrogenase (HIBD), EC 1.1.1.31
   3-hydroxy-2-methylpropanoate + NAD+ -> 2-methyl-3-oxopropanoate + H+ + NADH  (cytosol)
   Genes: O77_RS0113235 or O77_RS0121800
   MetaNetX MNXR2960

13. (2R,3S)-3-methylmalate:NAD+ oxidoreductase (IPMD2)
   D-erythro-3-Methylmalate + NAD+ -> 2-Oxobutanoate + CO2 + NADH  (cytosol)
   Genes: 1136217.3.75.peg

14. (S)-2-Aceto-2-hydroxybutanoate pyruvate-lyase (carboxylating) (ACHBPL), EC 2.2.1.6
   2-Oxobutanoate + Hydroxy ethyl Thiamin diphosphate <-> (S)-2-Aceto-2-hydroxybutanoate + Thiamine diphosphate  (cytosol)
   Genes: 1136217.3.4132_7.peg or 1136217.3.4133_6.peg or 1136217.3.4228_6.peg or 1136217.3.4229_7.peg or 1136217.3.80_6.peg or 1136217.3.81_7.peg
   MetaNetX MNXR79679

15. (S)-2-Aceto-2-hydroxybutanoate isomerase (2AHBUTI), EC 1.1.1.86, 5.4.99.3
   (S)-2-Aceto-2-hydroxybutanoate <-> (R)-3-Hydroxy-3-methyl-2-oxopentanoate  (cytosol)
   Genes: (WP_001387186.1 or O77_RS0121420) or (O77_RS0121420 or WP_001387186.1)
   MetaNetX MNXR76597

16. (R)-2,3-Dihydroxy-3-methylpentanoate:NADP+ oxidoreductase (23DHMPO), EC 1.1.1.86
   (R)-2,3-Dihydroxy-3-methylpentanoate + NADP+ <-> (R)-3-Hydroxy-3-methyl-2-oxopentanoate + H+ + NADPH  (cytosol)
   Genes: (O77_RS0121420 or WP_001387186.1) or (O77_RS0121420 or WP_001387186.1)
   MetaNetX MNXR83171

17. ketol-acid reductoisomerase (2-Acetolactate) (KARA2), EC 1.1.1.86
   (S)-2-Aceto-2-hydroxybutanoate + H+ + NADPH <-> (R)-2,3-Dihydroxy-3-methylpentanoate + NADP+  (cytosol)
   Genes: 1136217.3.4234.peg

18. Dihydroxy-acid dehydratase (2,3-dihydroxy-3-methylpentanoate) (DHAD2), EC 4.2.1.9
   (R)-2,3-Dihydroxy-3-methylpentanoate -> 3-methyl-2-oxopentanoate + H2O  (cytosol)
   Genes: 1136217.3.4231.peg
   MetaNetX MNXR79704

19. pyruvatethiamin diphosphate acetaldehydetransferase (ACLS_a), EC 2.2.1.6
   H+ + Pyruvate + Thiamine diphosphate -> CO2 + Hydroxy ethyl Thiamin diphosphate  (cytosol)
   Genes: ((O77_RS0120900 or O77_RS0121395 or O77_RS01000000127390 or WP_001252744.1 or O77_RS0100920) and (O77_RS0121390 or O77_RS0100915 or O77_RS0120905)) or (O77_RS0101085 or WP_000003820.1) or (WP_000168480.1 or WP_001387298.1)
   MetaNetX MNXR73600

20. 2-Acetolactate pyruvate-lyase (carboxylating) (ACLS_b), EC 2.2.1.6
   (S)-2-Acetolactate + Thiamine diphosphate <-> Hydroxy ethyl Thiamin diphosphate + Pyruvate  (cytosol)
   Genes: 1136217.3.4132_7.peg or 1136217.3.4133_6.peg or 1136217.3.4228_6.peg or 1136217.3.4229_7.peg or 1136217.3.80_6.peg or 1136217.3.81_7.peg
   MetaNetX MNXR70454

21. acetolactate synthase (ACLS), EC 2.2.1.6
   H+ + 2 Pyruvate -> (S)-2-Acetolactate + CO2  (cytosol)
   Genes: WP_001387298.1 or WP_000168480.1
   MetaNetX MNXR68259

22. (S)-2-Acetolactate isomerase (ALACI), EC 5.4.99.3, 1.1.1.86
   (S)-2-Acetolactate <-> 2-Oxo-3-hydroxyisovalerate  (cytosol)
   Genes: 1136217.3.4234.peg
   MetaNetX MNXR74397

23. ketol-acid reductoisomerase (2,3-dihydroxy-3-methylbutanoate) (KARA3), EC 1.1.1.86
   (R)-2,3-Dihydroxy-3-methylbutanoate + NADP+ <-> 2-Oxo-3-hydroxyisovalerate + H+ + NADPH  (cytosol)
   Genes: 1136217.3.4234.peg
   MetaNetX MNXR74267

24. ketol-acid reductoisomerase (2,3-dihydroxy-3-methylbutanoate) (KARA1), EC 1.1.1.86
   (R)-2,3-Dihydroxy-3-methylbutanoate + NADP+ <-> (S)-2-Acetolactate + H+ + NADPH  (cytosol)
   Genes: 1136217.3.4234.peg
   MetaNetX MNXR69294

25. Lipoamide synthase (LPAMS), EC 1.2.4.1
   S-Acetyldihydrolipoamide + Thiamine diphosphate -> Hydroxy ethyl Thiamin diphosphate + lipoamide  (cytosol)
   Genes: O77_RS0101085 or WP_000003820.1
   MetaNetX MNXR79609

26. 3-isopropylmalate dehydrogenase (EC 1.1.1.85) (IPMDr)
   3-Carboxy-2-hydroxy-4-methylpentanoate + NAD+ <-> 3-Carboxy-4-methyl-2-oxopentanoate + H+ + NADH  (cytosol)
   Genes: 1136217.3.75.peg
   MetaNetX MNXR3132

27. 2-Oxo-4-methyl-3-carboxypentanoate decarboxylation (OMCDC), EC 1.1.1.85
   3-Carboxy-4-methyl-2-oxopentanoate + H+ -> 4-methyl-2-oxopentanoate + CO2  (cytosol)
   MetaNetX MNXR3962

28. 3-isopropylmalate dehydratase (IPPMIa), EC 4.2.1.33
   3-Carboxy-2-hydroxy-4-methylpentanoate <-> 2-Isopropylmaleate + H2O  (cytosol)
   Genes: 1136217.3.73_16.peg or 1136217.3.74_15.peg
   MetaNetX MNXR3134

29. 2-isopropylmalate hydratase (IPPMIb), EC 4.2.1.33
   2-Isopropylmaleate + H2O <-> 3-Carboxy-3-hydroxy-4-methylpentanoate  (cytosol)
   Genes: 1136217.3.73_16.peg or 1136217.3.74_15.peg
   MetaNetX MNXR3133

30. 2-Methylacetyl-CoA thiolase (MACCOAT), EC 2.3.1.16
   2-methylacetoacetyl-CoA(4-) + CoA -> Acetyl-CoA + Propanoyl-CoA  (cytosol)
   Genes: O77_RS0113240 or O77_RS0121795 or WP_000531990.1 or WP_000438788.1
   MetaNetX MNXR342

31. Methylmalonyl Coenzyme A Decarboxylase (MMCD), EC 4.1.1.9
   H+ + (S)-methylmalonyl-CoA(5-) -> CO2 + Propanoyl-CoA  (cytosol)
   Genes: O77_RS0116385 or WP_000122080.1
   MetaNetX MNXR74464

32. (2R,3S)-2-methylmalyl-CoA hydro-lyase (2-methylfumaryl-CoA-forming) (MMCOAHL)
   L-erythro-3-Methylmalyl-CoA <-> H2O + H+ + Mesaconyl-CoA  (cytosol)
   Genes: O77_RS0121800 or O77_RS0113235